YL44 (AGStecher/OMM12-Resource): guanosine deoxyribonucleotides de novo biosynthesis II
Organism: Akkermansia muciniphila
5 reactions and 1 gene.

1. 2'-Deoxyadenosine 5'-diphosphate:oxidized-thioredoxin 2'-oxidoreductase (rxn05231_c0), EC 1.17.4.1
   ADP + trdrd → H2O + dADP + trdox  (cytosol)
   Genes: QQR34049_1
   KEGG R02017; MetaNetX MNXR104060

2. 2'-Deoxyribonucleoside diphosphate:oxidized-thioredoxin 2'-oxidoreductase (rxn06641_c0), EC 1.17.4.1
   H2O + trdox + 2'-Deoxyribonucleoside diphosphate ⇌ trdrd + Ribonucleoside diphosphate  (cytosol)
   Genes: QQR34049_1
   KEGG R04294; MetaNetX MNXR108790

3. 2'-Deoxyguanosine 5'-diphosphate:oxidized-thioredoxin 2'-oxidoreductase (rxn05233_c0), EC 1.17.4.1
   GDP + trdrd → H2O + dGDP + trdox  (cytosol)
   Genes: QQR34049_1
   KEGG R02019; MetaNetX MNXR104062

4. 2'-Deoxyuridine 5'-diphosphate:oxidized-thioredoxin 2'-oxidoreductase (rxn06075_c0), EC 1.17.4.1
   UDP + trdrd → H2O + dUDP + trdox  (cytosol)
   Genes: QQR34049_1
   KEGG R02018; MetaNetX MNXR104066

5. 2'-Deoxycytidine diphosphate:oxidized-thioredoxin 2'-oxidoreductase (rxn06076_c0), EC 1.17.4.1
   CDP + trdrd → H2O + dCDP + trdox  (cytosol)
   Genes: QQR34049_1
   KEGG R02024; MetaNetX MNXR104064